Biosynthesis of secondary metabolites - Kosakonia sp. MUSA4 (part 1 of 3)
KEGG pathway kou01110
Organism: Kosakonia sp. MUSA4 (Prokaryotes > Bacteria > Enterobacteria > Kosakonia)
Genes are placed on KEGG's reference pathway by orthology. The organism may not use every step.
Class: Pathway map

Heme biosynthesis, plants and bacteria, glutamate => heme (module M00121, complete in this genome)
1. L-Glutamate <=> L-Glutamyl-tRNA(Glu). tRNA(Glu) + L-Glutamate + ATP <=> L-Glutamyl-tRNA(Glu) + Diphosphate + AMP (R05578, EC 6.1.1.17). Catalysed by glutamyl-tRNA synthetase: C0557_18215.
2. L-Glutamyl-tRNA(Glu) <=> (S)-4-Amino-5-oxopentanoate. L-Glutamyl-tRNA(Glu) + NADPH + H+ <=> (S)-4-Amino-5-oxopentanoate + tRNA(Glu) + NADP+ (R04109, EC 1.2.1.70). Catalysed by glutamyl-tRNA reductase: C0557_13460.
3. (S)-4-Amino-5-oxopentanoate <=> 5-Aminolevulinate. 5-Aminolevulinate <=> (S)-4-Amino-5-oxopentanoate (R02272, EC 5.4.3.8). Catalysed by glutamate-1-semialdehyde 2,1-aminomutase: hemL (C0557_03390).
4. 5-Aminolevulinate <=> Porphobilinogen. 2 5-Aminolevulinate <=> Porphobilinogen + 2 H2O (R00036, EC 4.2.1.24). Catalysed by porphobilinogen synthase: C0557_04750.
5. Porphobilinogen <=> Hydroxymethylbilane. 4 Porphobilinogen + H2O <=> Hydroxymethylbilane + 4 Ammonia (R00084, EC 2.5.1.61). Catalysed by hydroxymethylbilane synthase: C0557_27285.
6. Hydroxymethylbilane <=> Uroporphyrinogen III. Hydroxymethylbilane <=> Uroporphyrinogen III + H2O (R03165, EC 4.2.1.75). Catalysed by uroporphyrinogen-III synthase: C0557_27280.
7. Uroporphyrinogen III <=> Coproporphyrinogen III. Uroporphyrinogen III <=> Coproporphyrinogen III + 4 CO2 (R03197, EC 4.1.1.37). Catalysed by uroporphyrinogen decarboxylase: C0557_27690.
8. Coproporphyrinogen III <=> Protoporphyrinogen IX. Coproporphyrinogen III + Oxygen <=> Protoporphyrinogen IX + 2 CO2 + 2 H2O (R03220, EC 1.3.3.3). Catalysed by coproporphyrinogen III oxidase: C0557_18355. Alternatively: Coproporphyrinogen III + 2 S-Adenosyl-L-methionine <=> Protoporphyrinogen IX + 2 CO2 + 2 L-Methionine + 2 5'-Deoxyadenosine (R06895, EC 1.3.98.3). Catalysed by oxygen-independent coproporphyrinogen III oxidase: hemN (C0557_26430).
9. Protoporphyrinogen IX => Protoporphyrin. Protoporphyrinogen IX + 3 Quinone <=> Protoporphyrin + 3 Hydroquinone (R09489, EC 1.3.5.3). Catalysed by menaquinone-dependent protoporphyrinogen oxidase: C0557_27525. Alternatively: Protoporphyrinogen IX + 3 Acceptor <=> Protoporphyrin + 3 Reduced acceptor (R12605, EC 1.3.99.-). Catalysed by protoporphyrinogen IX oxidase: C0557_10650.
10. Protoporphyrin <=> Heme. Protoporphyrin + Fe2+ <=> Heme + 2 H+ (R00310, EC 4.98.1.1). Catalysed by protoporphyrin/coproporphyrin ferrochelatase: C0557_05470.

Valine/isoleucine biosynthesis, pyruvate => valine / 2-oxobutanoate => isoleucine (module M00019, complete in this genome)
1. Pyruvate <=> (S)-2-Acetolactate. (S)-2-Acetolactate + CO2 <=> 2 Pyruvate (R00226, EC 2.2.1.6). Catalysed by acetolactate synthase I/II/III large subunit: C0557_03050, alsS (C0557_22505), ilvB (C0557_26030), C0557_27125; acetolactate synthase I/III small subunit: C0557_03055, C0557_26025; acetolactate synthase II small subunit: C0557_27130.
2. (S)-2-Acetolactate <=> 3-Hydroxy-3-methyl-2-oxobutanoic acid (R05071, EC 1.1.1.86). Catalysed by ketol-acid reductoisomerase: C0557_27155.
3. 3-Hydroxy-3-methyl-2-oxobutanoic acid <=> (R)-2,3-Dihydroxy-3-methylbutanoate. (R)-2,3-Dihydroxy-3-methylbutanoate + NADP+ <=> 3-Hydroxy-3-methyl-2-oxobutanoic acid + NADPH + H+ (R04440, EC 1.1.1.86). Catalysed by ketol-acid reductoisomerase: C0557_27155.
- Alternative to steps 2-3: (S)-2-Acetolactate => (R)-2,3-Dihydroxy-3-methylbutanoate. (R)-2,3-Dihydroxy-3-methylbutanoate + NADP+ <=> (S)-2-Acetolactate + NADPH + H+ (R04439, EC 1.1.1.86). Catalysed by ketol-acid reductoisomerase: C0557_27155.
4. (R)-2,3-Dihydroxy-3-methylbutanoate <=> 3-Methyl-2-oxobutanoic acid. (R)-2,3-Dihydroxy-3-methylbutanoate <=> 3-Methyl-2-oxobutanoic acid + H2O (R04441, EC 4.2.1.9). Catalysed by dihydroxy-acid dehydratase: C0557_27140.
5. 3-Methyl-2-oxobutanoic acid <=> L-Valine. L-Valine + 2-Oxoglutarate <=> 3-Methyl-2-oxobutanoic acid + L-Glutamate (R01214, EC 2.6.1.42). Catalysed by branched-chain amino acid aminotransferase: C0557_27135.
6. New starting compound: 2-Oxobutanoate <=> (S)-2-Aceto-2-hydroxybutanoate. Pyruvate + 2-Oxobutanoate <=> (S)-2-Aceto-2-hydroxybutanoate + CO2 (R08648, EC 2.2.1.6). Catalysed by acetolactate synthase I/II/III large subunit: C0557_03050, alsS, ilvB, C0557_27125; acetolactate synthase I/III small subunit: C0557_03055, C0557_26025; acetolactate synthase II small subunit: C0557_27130.
7. (S)-2-Aceto-2-hydroxybutanoate <=> (R)-3-Hydroxy-3-methyl-2-oxopentanoate (R05069, EC 1.1.1.86). Catalysed by ketol-acid reductoisomerase: C0557_27155.
8. (R)-3-Hydroxy-3-methyl-2-oxopentanoate <=> (R)-2,3-Dihydroxy-3-methylpentanoate. (R)-2,3-Dihydroxy-3-methylpentanoate + NADP+ <=> (R)-3-Hydroxy-3-methyl-2-oxopentanoate + NADPH + H+ (R05068, EC 1.1.1.86). Catalysed by ketol-acid reductoisomerase: C0557_27155.
9. (R)-2,3-Dihydroxy-3-methylpentanoate <=> (S)-3-Methyl-2-oxopentanoic acid. (R)-2,3-Dihydroxy-3-methylpentanoate <=> (S)-3-Methyl-2-oxopentanoic acid + H2O (R05070, EC 4.2.1.9). Catalysed by dihydroxy-acid dehydratase: C0557_27140.
10. (S)-3-Methyl-2-oxopentanoic acid <=> L-Isoleucine. L-Isoleucine + 2-Oxoglutarate <=> (S)-3-Methyl-2-oxopentanoic acid + L-Glutamate (R02199, EC 2.6.1.42). Catalysed by branched-chain amino acid aminotransferase: C0557_27135.

Histidine biosynthesis, PRPP => histidine (module M00026, complete in this genome)
1. 5-Phospho-alpha-D-ribose 1-diphosphate <=> 1-(5-Phospho-D-ribosyl)-ATP. 1-(5-Phospho-D-ribosyl)-ATP + Diphosphate <=> ATP + 5-Phospho-alpha-D-ribose 1-diphosphate (R01071, EC 2.4.2.17). Catalysed by ATP phosphoribosyltransferase: C0557_16315.
2. 1-(5-Phospho-D-ribosyl)-ATP <=> Phosphoribosyl-AMP. 1-(5-Phospho-D-ribosyl)-ATP + H2O <=> Phosphoribosyl-AMP + Diphosphate (R04035, EC 3.6.1.31). Catalysed by phosphoribosyl-AMP cyclohydrolase / phosphoribosyl-ATP pyrophosphohydrolase: C0557_16350.
3. Phosphoribosyl-AMP <=> 5-(5-Phospho-D-ribosylaminoformimino)-1-(5-phosphoribosyl)-imidazole-4-carboxamide. Phosphoribosyl-AMP + H2O <=> 5-(5-Phospho-D-ribosylaminoformimino)-1-(5-phosphoribosyl)-imidazole-4-carboxamide (R04037, EC 3.5.4.19). Catalysed by phosphoribosyl-AMP cyclohydrolase / phosphoribosyl-ATP pyrophosphohydrolase: C0557_16350.
4. 5-(5-Phospho-D-ribosylaminoformimino)-1-(5-phosphoribosyl)-imidazole-4-carboxamide <=> N-(5'-Phospho-D-1'-ribulosylformimino)-5-amino-1-(5''-phospho-D-ribosyl)-4-imidazolecarboxamide (R04640, EC 5.3.1.16). Catalysed by phosphoribosylformimino-5-aminoimidazole carboxamide ribotide isomerase: hisA (C0557_16340).
5. N-(5'-Phospho-D-1'-ribulosylformimino)-5-amino-1-(5''-phospho-D-ribosyl)-4-imidazolecarboxamide <=> D-erythro-1-(Imidazol-4-yl)glycerol 3-phosphate. N-(5'-Phospho-D-1'-ribulosylformimino)-5-amino-1-(5''-phospho-D-ribosyl)-4-imidazolecarboxamide + L-Glutamine <=> D-erythro-1-(Imidazol-4-yl)glycerol 3-phosphate + 1-(5'-Phosphoribosyl)-5-amino-4-imidazolecarboxamide + L-Glutamate (R04558, EC 4.3.2.10). Catalysed by imidazole glycerol-phosphate synthase subunit HisF: hisF (C0557_16345); imidazole glycerol-phosphate synthase subunit HisH: hisH (C0557_16335).
6. D-erythro-1-(Imidazol-4-yl)glycerol 3-phosphate <=> 3-(Imidazol-4-yl)-2-oxopropyl phosphate. D-erythro-1-(Imidazol-4-yl)glycerol 3-phosphate <=> 3-(Imidazol-4-yl)-2-oxopropyl phosphate + H2O (R03457, EC 4.2.1.19). Catalysed by imidazoleglycerol-phosphate dehydratase / histidinol-phosphatase: C0557_16330.
7. 3-(Imidazol-4-yl)-2-oxopropyl phosphate <=> L-Histidinol phosphate. L-Histidinol phosphate + 2-Oxoglutarate <=> 3-(Imidazol-4-yl)-2-oxopropyl phosphate + L-Glutamate (R03243, EC 2.6.1.9). Catalysed by histidinol-phosphate aminotransferase: C0557_16325.
8. L-Histidinol phosphate <=> L-Histidinol. L-Histidinol phosphate + H2O <=> L-Histidinol + Orthophosphate (R03013, EC 3.1.3.15). Catalysed by imidazoleglycerol-phosphate dehydratase / histidinol-phosphatase: C0557_16330; histidinol-phosphatase: C0557_10465.
9. L-Histidinol <=> L-Histidinal. L-Histidinol + NAD+ <=> L-Histidinal + NADH + H+ (R03012, EC 1.1.1.23). Catalysed by histidinol dehydrogenase: hisD (C0557_16320).
10. L-Histidinal <=> L-Histidine. L-Histidinal + H2O + NAD+ <=> L-Histidine + NADH + H+ (R01163, EC 1.1.1.23). Catalysed by histidinol dehydrogenase: hisD.

Riboflavin biosynthesis, plants and bacteria, GTP => riboflavin/FMN/FAD (module M00125, complete in this genome)
1. GTP <=> 2,5-Diamino-6-(5-phospho-D-ribosylamino)pyrimidin-4(3H)-one. GTP + 4 H2O <=> Formate + 2,5-Diamino-6-(5-phospho-D-ribosylamino)pyrimidin-4(3H)-one + 2 Orthophosphate (R00425, EC 3.5.4.25). Catalysed by GTP cyclohydrolase II: ribA (C0557_13105).
2. 2,5-Diamino-6-(5-phospho-D-ribosylamino)pyrimidin-4(3H)-one <=> 5-Amino-6-(5'-phosphoribosylamino)uracil. 2,5-Diamino-6-(5-phospho-D-ribosylamino)pyrimidin-4(3H)-one + H2O <=> 5-Amino-6-(5'-phosphoribosylamino)uracil + Ammonia (R03459, EC 3.5.4.26). Catalysed by diaminohydroxyphosphoribosylaminopyrimidine deaminase / 5-amino-6-(5-phosphoribosylamino)uracil reductase: C0557_05060.
3. 5-Amino-6-(5'-phosphoribosylamino)uracil <=> 5-Amino-6-(5'-phospho-D-ribitylamino)uracil. 5-Amino-6-(5'-phospho-D-ribitylamino)uracil + NADP+ <=> 5-Amino-6-(5'-phosphoribosylamino)uracil + NADPH + H+ (R03458, EC 1.1.1.193). Catalysed by diaminohydroxyphosphoribosylaminopyrimidine deaminase / 5-amino-6-(5-phosphoribosylamino)uracil reductase: C0557_05060.
4. 5-Amino-6-(5'-phospho-D-ribitylamino)uracil <=> 5-Amino-6-(1-D-ribitylamino)uracil. 5-Amino-6-(5'-phospho-D-ribitylamino)uracil + H2O <=> 5-Amino-6-(1-D-ribitylamino)uracil + Orthophosphate (R07280, EC 3.1.3.104). Catalysed by FMN hydrolase / 5-amino-6-(5-phospho-D-ribitylamino)uracil phosphatase: C0557_27320.
5. New starting compound: D-Ribulose 5-phosphate <=> L-3,4-Dihydroxybutan-2-one 4-phosphate. D-Ribulose 5-phosphate <=> L-3,4-Dihydroxybutan-2-one 4-phosphate + Formate (R07281, EC 4.1.99.12). Catalysed by 3,4-dihydroxy 2-butanone 4-phosphate synthase: ribB (C0557_22910).
6. 5-Amino-6-(1-D-ribitylamino)uracil + L-3,4-Dihydroxybutan-2-one 4-phosphate <=> 6,7-Dimethyl-8-(D-ribityl)lumazine. 5-Amino-6-(1-D-ribitylamino)uracil + L-3,4-Dihydroxybutan-2-one 4-phosphate <=> 6,7-Dimethyl-8-(D-ribityl)lumazine + 2 H2O + Orthophosphate (R04457, EC 2.5.1.78). Catalysed by 6,7-dimethyl-8-ribityllumazine synthase: C0557_05065.
7. 6,7-Dimethyl-8-(D-ribityl)lumazine <=> Riboflavin. 2 6,7-Dimethyl-8-(D-ribityl)lumazine <=> Riboflavin + 5-Amino-6-(1-D-ribitylamino)uracil (R00066, EC 2.5.1.9). Catalysed by riboflavin synthase: C0557_10505.
8. Riboflavin <=> FMN. ATP + Riboflavin <=> ADP + FMN (R00549, EC 2.7.1.26). Catalysed by riboflavin kinase / FMN adenylyltransferase: C0557_02800.
9. FMN <=> FAD. ATP + FMN <=> Diphosphate + FAD (R00161, EC 2.7.7.2). Catalysed by riboflavin kinase / FMN adenylyltransferase: C0557_02800.

Menaquinone biosynthesis, chorismate (+ polyprenyl-PP) => menaquinol (module M00116, complete in this genome)
1. Chorismate <=> Isochorismate (R01717, EC 5.4.4.2). Catalysed by isochorismate synthase: C0557_06405; menaquinone-specific isochorismate synthase: C0557_17280.
2. Isochorismate <=> 2-Succinyl-5-enolpyruvyl-6-hydroxy-3-cyclohexene-1-carboxylate. Isochorismate + 2-Oxoglutarate <=> 2-Succinyl-5-enolpyruvyl-6-hydroxy-3-cyclohexene-1-carboxylate + CO2 (R08165, EC 2.2.1.9). Catalysed by 2-succinyl-5-enolpyruvyl-6-hydroxy-3-cyclohexene-1-carboxylate synthase: C0557_17275.
3. 2-Succinyl-5-enolpyruvyl-6-hydroxy-3-cyclohexene-1-carboxylate <=> (1R,6R)-6-Hydroxy-2-succinylcyclohexa-2,4-diene-1-carboxylate. 2-Succinyl-5-enolpyruvyl-6-hydroxy-3-cyclohexene-1-carboxylate <=> (1R,6R)-6-Hydroxy-2-succinylcyclohexa-2,4-diene-1-carboxylate + Pyruvate (R08166, EC 4.2.99.20). Catalysed by 2-succinyl-6-hydroxy-2,4-cyclohexadiene-1-carboxylate synthase: C0557_17270.
4. (1R,6R)-6-Hydroxy-2-succinylcyclohexa-2,4-diene-1-carboxylate <=> 2-Succinylbenzoate. 2-Succinylbenzoate + H2O <=> (1R,6R)-6-Hydroxy-2-succinylcyclohexa-2,4-diene-1-carboxylate (R04031, EC 4.2.1.113). Catalysed by o-succinylbenzoate synthase: C0557_17260.
5. 2-Succinylbenzoate <=> 2-Succinylbenzoyl-CoA. ATP + 2-Succinylbenzoate + CoA <=> AMP + Diphosphate + 2-Succinylbenzoyl-CoA (R04030, EC 6.2.1.26). Catalysed by o-succinylbenzoate---CoA ligase: C0557_17255.
6. 2-Succinylbenzoyl-CoA <=> 1,4-Dihydroxy-2-naphthoyl-CoA. 2-Succinylbenzoyl-CoA <=> 1,4-Dihydroxy-2-naphthoyl-CoA + H2O (R07263, EC 4.1.3.36). Catalysed by naphthoate synthase: C0557_17265.
7. 1,4-Dihydroxy-2-naphthoyl-CoA <=> 1,4-Dihydroxy-2-naphthoate. 1,4-Dihydroxy-2-naphthoyl-CoA + H2O <=> 1,4-Dihydroxy-2-naphthoate + CoA (R07262, EC 3.1.2.28). Catalysed by 1,4-dihydroxy-2-naphthoyl-CoA hydrolase: C0557_10395.
8. 1,4-Dihydroxy-2-naphthoate + all-trans-Polyprenyl diphosphate <=> Demethylmenaquinol. all-trans-Polyprenyl diphosphate + 1,4-Dihydroxy-2-naphthoate <=> Demethylmenaquinol + Diphosphate + CO2 (R10757, EC 2.5.1.74). Catalysed by 1,4-dihydroxy-2-naphthoate polyprenyltransferase: C0557_26955.
9. Demethylmenaquinol <=> Menaquinol. Demethylmenaquinol + S-Adenosyl-L-methionine <=> Menaquinol + S-Adenosyl-L-homocysteine (R09736, EC 2.1.1.163). Catalysed by demethylmenaquinone methyltransferase / 2-methoxy-6-polyprenyl-1,4-benzoquinol methylase: C0557_27445.

Ubiquinone biosynthesis, prokaryotes, chorismate (+ polyprenyl-PP) => ubiquinol (module M00117, complete in this genome)
1. Chorismate <=> 4-Hydroxybenzoate. 4-Hydroxybenzoate + Pyruvate <=> Chorismate (R01302, EC 4.1.3.40). Catalysed by chorismate lyase: C0557_00165.
2. 4-Hydroxybenzoate + all-trans-Polyprenyl diphosphate <=> 4-Hydroxy-3-polyprenylbenzoate. all-trans-Polyprenyl diphosphate + 4-Hydroxybenzoate <=> 4-Hydroxy-3-polyprenylbenzoate + Diphosphate (R05000, EC 2.5.1.39). Catalysed by 4-hydroxybenzoate polyprenyltransferase: ubiA (C0557_00170).
3. 4-Hydroxy-3-polyprenylbenzoate <=> 2-Polyprenylphenol. 2-Polyprenylphenol + CO2 <=> 4-Hydroxy-3-polyprenylbenzoate (R04985, EC 4.1.1.98). Catalysed by 4-hydroxy-3-polyprenylbenzoate decarboxylase: C0557_27485; flavin prenyltransferase: C0557_17505, C0557_20745, C0557_21445.
4. 2-Polyprenylphenol <=> 2-Polyprenyl-6-hydroxyphenol. 2-Polyprenylphenol + NADPH + H+ + Oxygen <=> 2-Polyprenyl-6-hydroxyphenol + NADP+ + H2O (R08768, EC 1.14.13.240). Catalysed by 2-polyprenylphenol 6-hydroxylase: C0557_21550.
5. 2-Polyprenyl-6-hydroxyphenol <=> 2-Polyprenyl-6-methoxyphenol. 2-Polyprenyl-6-hydroxyphenol + S-Adenosyl-L-methionine <=> 2-Polyprenyl-6-methoxyphenol + S-Adenosyl-L-homocysteine (R08769, EC 2.1.1.222). Catalysed by 2-polyprenyl-6-hydroxyphenyl methylase / 3-demethylubiquinone-9 3-methyltransferase: C0557_17185.
6. 2-Polyprenyl-6-methoxyphenol <=> 2-Methoxy-6-all-trans-polyprenyl-1,4-benzoquinol. 2-Polyprenyl-6-methoxyphenol + Oxygen <=> 2-Methoxy-6-all-trans-polyprenyl-1,4-benzoquinol + H2O (R12658, EC 1.14.13.-). Catalysed by 2-octaprenyl-6-methoxyphenol hydroxylase: C0557_21555.
7. 2-Methoxy-6-all-trans-polyprenyl-1,4-benzoquinol <=> 5-Methoxy-2-methyl-3-(all-trans-polyprenyl)benzene-1,4-diol. S-Adenosyl-L-methionine + 2-Methoxy-6-all-trans-polyprenyl-1,4-benzoquinol <=> S-Adenosyl-L-homocysteine + 5-Methoxy-2-methyl-3-(all-trans-polyprenyl)benzene-1,4-diol (R09737, EC 2.1.1.201). Catalysed by demethylmenaquinone methyltransferase / 2-methoxy-6-polyprenyl-1,4-benzoquinol methylase: C0557_27445.
8. 5-Methoxy-2-methyl-3-(all-trans-polyprenyl)benzene-1,4-diol <=> 3-Demethylubiquinol. 5-Methoxy-2-methyl-3-(all-trans-polyprenyl)benzene-1,4-diol + Reduced acceptor + Oxygen <=> 3-Demethylubiquinol + Acceptor + H2O (R12067, EC 1.14.99.60). Catalysed by 3-demethoxyubiquinol 3-hydroxylase: ubiF (C0557_06895).
9. 3-Demethylubiquinol <=> Ubiquinol. S-Adenosyl-L-methionine + 3-Demethylubiquinol <=> S-Adenosyl-L-homocysteine + Ubiquinol (R12657, EC 2.1.1.64). Catalysed by 2-polyprenyl-6-hydroxyphenyl methylase / 3-demethylubiquinone-9 3-methyltransferase: C0557_17185.

C5 isoprenoid biosynthesis, non-mevalonate pathway (module M00096, complete in this genome)
1. D-Glyceraldehyde 3-phosphate + Pyruvate <=> 1-Deoxy-D-xylulose 5-phosphate. Pyruvate + D-Glyceraldehyde 3-phosphate <=> 1-Deoxy-D-xylulose 5-phosphate + CO2 (R05636, EC 2.2.1.7). Catalysed by 1-deoxy-D-xylulose-5-phosphate synthase: C0557_05090.
2. 1-Deoxy-D-xylulose 5-phosphate <=> 2-C-Methyl-D-erythritol 4-phosphate. 2-C-Methyl-D-erythritol 4-phosphate + NADP+ <=> 1-Deoxy-D-xylulose 5-phosphate + NADPH + H+ (R05688, EC 1.1.1.267). Catalysed by 1-deoxy-D-xylulose-5-phosphate reductoisomerase: C0557_03485.
3. 2-C-Methyl-D-erythritol 4-phosphate <=> 4-(Cytidine 5'-diphospho)-2-C-methyl-D-erythritol. 2-C-Methyl-D-erythritol 4-phosphate + CTP <=> 4-(Cytidine 5'-diphospho)-2-C-methyl-D-erythritol + Diphosphate (R05633, EC 2.7.7.60). Catalysed by 2-C-methyl-D-erythritol 4-phosphate cytidylyltransferase: C0557_20785.
4. 4-(Cytidine 5'-diphospho)-2-C-methyl-D-erythritol <=> 2-Phospho-4-(cytidine 5'-diphospho)-2-C-methyl-D-erythritol. 4-(Cytidine 5'-diphospho)-2-C-methyl-D-erythritol + ATP <=> 2-Phospho-4-(cytidine 5'-diphospho)-2-C-methyl-D-erythritol + ADP (R05634, EC 2.7.1.148). Catalysed by 4-diphosphocytidyl-2-C-methyl-D-erythritol kinase: C0557_13470.
5. 2-Phospho-4-(cytidine 5'-diphospho)-2-C-methyl-D-erythritol <=> 2-C-Methyl-D-erythritol 2,4-cyclodiphosphate. 2-Phospho-4-(cytidine 5'-diphospho)-2-C-methyl-D-erythritol <=> 2-C-Methyl-D-erythritol 2,4-cyclodiphosphate + CMP (R05637, EC 4.6.1.12). Catalysed by 2-C-methyl-D-erythritol 2,4-cyclodiphosphate synthase: C0557_20780.
6. 2-C-Methyl-D-erythritol 2,4-cyclodiphosphate <=> 1-Hydroxy-2-methyl-2-butenyl 4-diphosphate. 2-C-Methyl-D-erythritol 2,4-cyclodiphosphate + 2 Reduced ferredoxin <=> 1-Hydroxy-2-methyl-2-butenyl 4-diphosphate + H2O + 2 Oxidized ferredoxin (R08689, EC 1.17.7.1). Catalysed by (E)-4-hydroxy-3-methylbut-2-enyl-diphosphate synthase: C0557_18675. Alternatively: 1-Hydroxy-2-methyl-2-butenyl 4-diphosphate + H2O + Oxidized flavodoxin <=> 2-C-Methyl-D-erythritol 2,4-cyclodiphosphate + Reduced flavodoxin (R10859, EC 1.17.7.3). Catalysed by (E)-4-hydroxy-3-methylbut-2-enyl-diphosphate synthase: C0557_18675.
7. 1-Hydroxy-2-methyl-2-butenyl 4-diphosphate <=> Isopentenyl diphosphate. 1-Hydroxy-2-methyl-2-butenyl 4-diphosphate + 2 Reduced ferredoxin + 2 H+ <=> Isopentenyl diphosphate + 2 Oxidized ferredoxin + H2O (R05884, EC 1.17.7.4). Catalysed by 4-hydroxy-3-methylbut-2-en-1-yl diphosphate reductase: C0557_02820.
8. Isopentenyl diphosphate <=> Dimethylallyl diphosphate (R01123, EC 5.3.3.2). Catalysed by isopentenyl-diphosphate Delta-isomerase: C0557_21455.

Siroheme biosynthesis, glutamyl-tRNA => siroheme (module M00846, complete in this genome)
1. L-Glutamyl-tRNA(Glu) <=> (S)-4-Amino-5-oxopentanoate. Reaction R04109 (C0557_13460), as in step 2 of module M00121.
2. (S)-4-Amino-5-oxopentanoate <=> 5-Aminolevulinate. Reaction R02272 (hemL), as in step 3 of module M00121.
3. 5-Aminolevulinate <=> Porphobilinogen. Reaction R00036 (C0557_04750), as in step 4 of module M00121.
4. Porphobilinogen <=> Hydroxymethylbilane. Reaction R00084 (C0557_27285), as in step 5 of module M00121.
5. Hydroxymethylbilane <=> Uroporphyrinogen III. Reaction R03165 (C0557_27280), as in step 6 of module M00121.
6. Uroporphyrinogen III <=> Precorrin 2. 2 S-Adenosyl-L-methionine + Uroporphyrinogen III <=> 2 S-Adenosyl-L-homocysteine + Precorrin 2 (R03194, EC 2.1.1.107). Catalysed by uroporphyrin-III C-methyltransferase / precorrin-2 dehydrogenase / sirohydrochlorin ferrochelatase: cobA (C0557_20815), cobA (C0557_24320); uroporphyrin-III C-methyltransferase: C0557_27275.
7. Precorrin 2 <=> Sirohydrochlorin. Precorrin 2 + NAD+ <=> Sirohydrochlorin + NADH + H+ (R03947, EC 1.3.1.76). Catalysed by uroporphyrin-III C-methyltransferase / precorrin-2 dehydrogenase / sirohydrochlorin ferrochelatase: cobA.
8. Sirohydrochlorin <=> Siroheme. Siroheme + 2 H+ <=> Fe2+ + Sirohydrochlorin (R02864, EC 4.99.1.4). Catalysed by uroporphyrin-III C-methyltransferase / precorrin-2 dehydrogenase / sirohydrochlorin ferrochelatase: cobA.

Ubiquinone biosynthesis, O2-independent, prokaryotes, chorismate (+ polyprenyl-PP) => ubiquinol (module M00989, complete in this genome)
1. Chorismate <=> 4-Hydroxybenzoate. Reaction R01302 (C0557_00165), as in step 1 of module M00117.
2. 4-Hydroxybenzoate + all-trans-Polyprenyl diphosphate <=> 4-Hydroxy-3-polyprenylbenzoate. Reaction R05000 (ubiA), as in step 2 of module M00117.
3. 4-Hydroxy-3-polyprenylbenzoate <=> 2-Polyprenylphenol. Reaction R04985 (C0557_27485, C0557_17505, C0557_20745, C0557_21445), as in step 3 of module M00117.
4. 2-Polyprenylphenol <=> 2-Polyprenyl-6-hydroxyphenol. 2-Polyprenylphenol + Prephenate + Acceptor <=> 2-Polyprenyl-6-hydroxyphenol + Phenylpyruvate + CO2 + Reduced acceptor (R13439, EC 1.97.1.15). Catalysed by 2-(all-trans-polyprenyl)phenol 6-hydroxylase (prephenate) UbiU: C0557_23335; 2-(all-trans-polyprenyl)phenol 6-hydroxylase (prephenate) UbiV: C0557_23340.
5. 2-Polyprenyl-6-hydroxyphenol <=> 2-Polyprenyl-6-methoxyphenol. Reaction R08769 (C0557_17185), as in step 5 of module M00117.
6. 2-Polyprenyl-6-methoxyphenol <=> 2-Methoxy-6-all-trans-polyprenyl-1,4-benzoquinol. 2-Polyprenyl-6-methoxyphenol + Prephenate + Acceptor <=> 2-Methoxy-6-all-trans-polyprenyl-1,4-benzoquinol + Phenylpyruvate + CO2 + Reduced acceptor (R13440, EC 1.97.1.15). Catalysed by 2-(all-trans-polyprenyl)phenol 6-hydroxylase (prephenate) UbiU: C0557_23335; 2-(all-trans-polyprenyl)phenol 6-hydroxylase (prephenate) UbiV: C0557_23340.
7. 2-Methoxy-6-all-trans-polyprenyl-1,4-benzoquinol <=> 5-Methoxy-2-methyl-3-(all-trans-polyprenyl)benzene-1,4-diol. Reaction R09737 (C0557_27445), as in step 7 of module M00117.
8. 5-Methoxy-2-methyl-3-(all-trans-polyprenyl)benzene-1,4-diol <=> 3-Demethylubiquinol. 5-Methoxy-2-methyl-3-(all-trans-polyprenyl)benzene-1,4-diol + Prephenate + Acceptor <=> 3-Demethylubiquinol + Phenylpyruvate + CO2 + Reduced acceptor (R13441, EC 1.97.1.15). Catalysed by 2-(all-trans-polyprenyl)phenol 6-hydroxylase (prephenate) UbiU: C0557_23335; 2-(all-trans-polyprenyl)phenol 6-hydroxylase (prephenate) UbiV: C0557_23340.
9. 3-Demethylubiquinol <=> Ubiquinol. Reaction R12657 (C0557_17185), as in step 9 of module M00117.

Shikimate pathway, phosphoenolpyruvate + erythrose-4P => chorismate (module M00022, complete in this genome)
1. Phosphoenolpyruvate + D-Erythrose 4-phosphate <=> 2-Dehydro-3-deoxy-D-arabino-heptonate 7-phosphate. Phosphoenolpyruvate + D-Erythrose 4-phosphate + H2O <=> 2-Dehydro-3-deoxy-D-arabino-heptonate 7-phosphate + Orthophosphate (R01826, EC 2.5.1.54). Catalysed by 3-deoxy-7-phosphoheptulonate synthase: C0557_07255, C0557_10020, C0557_19050.
2. 2-Dehydro-3-deoxy-D-arabino-heptonate 7-phosphate <=> 3-Dehydroquinate. 2-Dehydro-3-deoxy-D-arabino-heptonate 7-phosphate <=> 3-Dehydroquinate + Orthophosphate (R03083, EC 4.2.3.4). Catalysed by 3-dehydroquinate synthase: C0557_24350.
3. 3-Dehydroquinate <=> 3-Dehydroshikimate. 3-Dehydroquinate <=> 3-Dehydroshikimate + H2O (R03084, EC 4.2.1.10). Catalysed by 3-dehydroquinate dehydratase I: C0557_15835; 3-dehydroquinate dehydratase II: C0557_13720, aroQ (C0557_23775).
4. 3-Dehydroshikimate <=> Shikimate. Shikimate + NADP+ <=> 3-Dehydroshikimate + NADPH + H+ (R02413, EC 1.1.1.25, 1.1.1.282). Catalysed by shikimate dehydrogenase: C0557_06045, C0557_23885; quinate/shikimate dehydrogenase: C0557_15830.
5. Shikimate <=> Shikimate 3-phosphate. ATP + Shikimate <=> ADP + Shikimate 3-phosphate (R02412, EC 2.7.1.71). Catalysed by shikimate kinase: C0557_04830, C0557_24355.
6. Shikimate 3-phosphate <=> 5-O-(1-Carboxyvinyl)-3-phosphoshikimate. Phosphoenolpyruvate + Shikimate 3-phosphate <=> Orthophosphate + 5-O-(1-Carboxyvinyl)-3-phosphoshikimate (R03460, EC 2.5.1.19). Catalysed by 3-phosphoshikimate 1-carboxyvinyltransferase: aroA (C0557_08215).
7. 5-O-(1-Carboxyvinyl)-3-phosphoshikimate <=> Chorismate. 5-O-(1-Carboxyvinyl)-3-phosphoshikimate <=> Chorismate + Orthophosphate (R01714, EC 4.2.3.5). Catalysed by chorismate synthase: C0557_17600.

Tryptophan biosynthesis, chorismate => tryptophan (module M00023, complete in this genome)
1. Chorismate <=> Anthranilate. Chorismate + Ammonia <=> Anthranilate + Pyruvate + H2O (R00985, EC 4.1.3.27). Catalysed by anthranilate synthase component I: C0557_13165; anthranilate synthase/phosphoribosyltransferase: C0557_13170. Alternatively: Chorismate + L-Glutamine <=> Anthranilate + Pyruvate + L-Glutamate (R00986, EC 4.1.3.27). Catalysed by anthranilate synthase component I: C0557_13165; anthranilate synthase/phosphoribosyltransferase: C0557_13170.
2. Anthranilate <=> N-(5-Phospho-D-ribosyl)anthranilate. N-(5-Phospho-D-ribosyl)anthranilate + Diphosphate <=> Anthranilate + 5-Phospho-alpha-D-ribose 1-diphosphate (R01073, EC 2.4.2.18). Catalysed by anthranilate synthase/phosphoribosyltransferase: C0557_13170.
3. N-(5-Phospho-D-ribosyl)anthranilate <=> 1-(2-Carboxyphenylamino)-1-deoxy-D-ribulose 5-phosphate (R03509, EC 5.3.1.24). Catalysed by indole-3-glycerol phosphate synthase / phosphoribosylanthranilate isomerase: C0557_13175.
4. 1-(2-Carboxyphenylamino)-1-deoxy-D-ribulose 5-phosphate <=> Indoleglycerol phosphate. 1-(2-Carboxyphenylamino)-1-deoxy-D-ribulose 5-phosphate <=> Indoleglycerol phosphate + CO2 + H2O (R03508, EC 4.1.1.48). Catalysed by indole-3-glycerol phosphate synthase / phosphoribosylanthranilate isomerase: C0557_13175.
5. Indoleglycerol phosphate <=> L-Tryptophan. L-Serine + Indoleglycerol phosphate <=> L-Tryptophan + D-Glyceraldehyde 3-phosphate + H2O (R02722, EC 4.2.1.20). Catalysed by tryptophan synthase alpha chain: C0557_13185; tryptophan synthase beta chain: trpB (C0557_13180).

Glyoxylate cycle (module M00012, complete in this genome)
1. Acetyl-CoA + Oxaloacetate <=> Citrate. Citrate + CoA <=> Acetyl-CoA + H2O + Oxaloacetate (R00351, EC 2.3.3.1, 2.3.3.5). Catalysed by citrate synthase: gltA (C0557_07090); 2-methylcitrate synthase: C0557_04470.
2. Citrate <=> cis-Aconitate. Citrate <=> cis-Aconitate + H2O (R01325, EC 4.2.1.3). Catalysed by aconitate hydratase 2 / 2-methylisocitrate dehydratase: acnB (C0557_03255); aconitate hydratase A / 2-methylisocitrate dehydratase: acnA (C0557_13110).
3. cis-Aconitate <=> Isocitrate. Isocitrate <=> cis-Aconitate + H2O (R01900, EC 4.2.1.3). Catalysed by aconitate hydratase 2 / 2-methylisocitrate dehydratase: acnB; aconitate hydratase A / 2-methylisocitrate dehydratase: acnA.
4. Isocitrate <=> Glyoxylate. Isocitrate <=> Succinate + Glyoxylate (R00479, EC 4.1.3.1). Catalysed by isocitrate/methylisocitrate lyase: C0557_00025.
5. Acetyl-CoA + Glyoxylate <=> (S)-Malate. (S)-Malate + CoA <=> Acetyl-CoA + H2O + Glyoxylate (R00472, EC 2.3.3.9). Catalysed by malate synthase: C0557_00020.
6. (S)-Malate <=> Oxaloacetate. (S)-Malate + NAD+ <=> Oxaloacetate + NADH + H+ (R00342, EC 1.1.1.37). Catalysed by malate dehydrogenase: C0557_23670.

Threonine biosynthesis, aspartate => homoserine => threonine (module M00018, complete in this genome)
1. L-Aspartate <=> 4-Phospho-L-aspartate. ATP + L-Aspartate <=> ADP + 4-Phospho-L-aspartate (R00480, EC 2.7.2.4). Catalysed by aspartate kinase: C0557_00090, C0557_11765; bifunctional aspartokinase / homoserine dehydrogenase 1: C0557_02720; bifunctional aspartokinase / homoserine dehydrogenase 2: metL (C0557_27000).
2. 4-Phospho-L-aspartate <=> L-Aspartate 4-semialdehyde. L-Aspartate 4-semialdehyde + Orthophosphate + NADP+ <=> 4-Phospho-L-aspartate + NADPH + H+ (R02291, EC 1.2.1.11). Catalysed by aspartate-semialdehyde dehydrogenase: asd (C0557_24540).
3. L-Aspartate 4-semialdehyde <=> L-Homoserine. L-Homoserine + NAD+ <=> L-Aspartate 4-semialdehyde + NADH + H+ (R01773, EC 1.1.1.3). Catalysed by bifunctional aspartokinase / homoserine dehydrogenase 1: C0557_02720; bifunctional aspartokinase / homoserine dehydrogenase 2: metL. Alternatively: L-Homoserine + NADP+ <=> L-Aspartate 4-semialdehyde + NADPH + H+ (R01775, EC 1.1.1.3). Catalysed by bifunctional aspartokinase / homoserine dehydrogenase 1: C0557_02720; bifunctional aspartokinase / homoserine dehydrogenase 2: metL.
4. L-Homoserine <=> O-Phospho-L-homoserine. ATP + L-Homoserine <=> ADP + O-Phospho-L-homoserine (R01771, EC 2.7.1.39). Catalysed by homoserine kinase: C0557_02725.
5. O-Phospho-L-homoserine <=> L-Threonine. O-Phospho-L-homoserine + H2O <=> L-Threonine + Orthophosphate (R01466, EC 4.2.3.1). Catalysed by threonine synthase: C0557_02730.

Trehalose biosynthesis, D-glucose-1P => trehalose (module M00565, complete in this genome)
1. D-Glucose 1-phosphate <=> ADP-glucose. ATP + D-Glucose 1-phosphate <=> Diphosphate + ADP-glucose (R00948, EC 2.7.7.27). Catalysed by glucose-1-phosphate adenylyltransferase: glgC (C0557_24525).
2. ADP-glucose <=> Amylose. ADP-glucose + Amylose <=> ADP + Amylose (R02421, EC 2.4.1.21). Catalysed by starch synthase: C0557_24520.
3. Amylose <=> Starch (R02110, EC 2.4.1.18). Catalysed by 1,4-alpha-glucan branching enzyme: C0557_24535.
4. Starch <=> Maltodextrin. Starch + n H2O <=> (n+1) Maltodextrin (R11261, EC 3.2.1.68). Catalysed by isoamylase: glgX (C0557_11695).
5. Maltodextrin <=> 1-alpha-D-[(1->4)-alpha-D-Glucosyl](n-1)-alpha-D-glucopyranoside (R01824, EC 5.4.99.15). Catalysed by (1->4)-alpha-D-glucan 1-alpha-D-glucosylmutase: treY (C0557_11690).
6. 1-alpha-D-[(1->4)-alpha-D-Glucosyl](n-1)-alpha-D-glucopyranoside <=> alpha,alpha-Trehalose. 1-alpha-D-[(1->4)-alpha-D-Glucosyl](n-1)-alpha-D-glucopyranoside + H2O <=> alpha,alpha-Trehalose + Maltodextrin (R11256, EC 3.2.1.141). Catalysed by maltooligosyltrehalose trehalohydrolase: treZ (C0557_11685).

Pantothenate biosynthesis, valine/L-aspartate => pantothenate (module M00119, complete in this genome)
1. L-Valine <=> 3-Methyl-2-oxobutanoic acid. Reaction R01214 (C0557_27135), as in step 5 of module M00019.
2. 3-Methyl-2-oxobutanoic acid <=> 2-Dehydropantoate. 5,10-Methylenetetrahydrofolate + 3-Methyl-2-oxobutanoic acid + H2O <=> Tetrahydrofolate + 2-Dehydropantoate (R01226, EC 2.1.2.11). Catalysed by 3-methyl-2-oxobutanoate hydroxymethyltransferase: panB (C0557_03325).
3. 2-Dehydropantoate <=> (R)-Pantoate. (R)-Pantoate + NADP+ <=> 2-Dehydropantoate + NADPH + H+ (R02472, EC 1.1.1.169). Catalysed by 2-dehydropantoate 2-reductase: C0557_04495, C0557_05115, C0557_21260.
4. New starting compound: L-Aspartate <=> beta-Alanine. L-Aspartate <=> beta-Alanine + CO2 (R00489, EC 4.1.1.11). Catalysed by aspartate 1-decarboxylase: panD (C0557_03315).
